# Cardiolipin Biosynthesis CL(22:5(4Z,7Z,10Z,13Z,16Z)/20:4(5Z,8Z,11Z,14Z)/22:5(7Z,10Z,13Z,16Z,19Z)/22:5(4Z,7Z,10Z,13Z,16Z)) (SMP0029966, PW030843)

Organism: Homo sapiens
Category: Metabolic

## Summary
Cardiolipin (CL) is an important component of the inner mitochondrial membrane where it constitutes about 20% of the total lipid composition. It is essential for the optimal function of numerous enzymes that are involved in mitochondrial energy metabolism. (Wikipedia) Cardiolipin biosynthesis occurs mainly in the mitochondria, but there also exists an alternative synthesis route for CDP-diacylglycerol that takes place in the endoplasmic reticulum. This second route may supplement this pathway. All membrane-localized enzymes are coloured dark green in the image. First, dihydroxyacetone phosphate (or glycerone phosphate) from glycolysis is used by the cytosolic enzyme glycerol-3-phosphate dehydrogenase [NAD(+)] to synthesize sn-glycerol 3-phosphate. Second, the mitochondrial outer membrane enzyme glycerol-3-phosphate acyltransferase esterifies an acyl-group to the sn-1 position of sn-glycerol 3-phosphate to form 1-acyl-sn-glycerol 3-phosphate (lysophosphatidic acid or LPA). Third, the enzyme 1-acyl-sn-glycerol-3-phosphate acyltransferase converts LPA into phosphatidic acid (PA or 1,2-diacyl-sn-glycerol 3-phosphate) by esterifying an acyl-group to the sn-2 position of the glycerol backbone. PA is then transferred to the inner mitochondrial membrane to continue cardiolipin synthesis. Fourth, magnesium-dependent phosphatidate cytidylyltransferase catalyzes the conversion of PA into CDP-diacylglycerol. Fifth, CDP-diacylglycerol--glycerol-3-phosphate 3-phosphatidyltransferase synthesizes phosphatidylglycerophosphate (PGP). Sixth, phosphatidylglycerophosphatase and protein-tyrosine phosphatase dephosphorylates PGP to form phosphatidylglycerol (PG). Last, cardiolipin synthase catalyzes the synthesis of cardiolipin by transferring a phosphatidyl group from a second CDP-diacylglycerol to PG. It requires a divalent metal cation cofactor.

## Reactions
1. NADH + Dihydroxyacetone phosphate + Hydrogen Ion => NAD + Glycerol 3-phosphate; catalysed by Glycerol-3-phosphate dehydrogenase [NAD(+)], cytoplasmic (GPD1)
2. Osbondoyl-CoA + Glycerol 3-phosphate => Coenzyme A + LPA(22:5(4Z,7Z,10Z,13Z,16Z)/0:0); catalysed by Glycerol-3-phosphate acyltransferase 1, mitochondrial (GPAM)
3. Arachidonyl-CoA + LPA(22:5(4Z,7Z,10Z,13Z,16Z)/0:0) => Coenzyme A + PA(22:5(4Z,7Z,10Z,13Z,16Z)/20:4(5Z,8Z,11Z,14Z)); catalysed by 1-acyl-sn-glycerol-3-phosphate acyltransferase epsilon (AGPAT5)
4. Cytidine triphosphate + PA(22:5(4Z,7Z,10Z,13Z,16Z)/20:4(5Z,8Z,11Z,14Z)) => CDP-DG(22:5(4Z,7Z,10Z,13Z,16Z)/20:4(5Z,8Z,11Z,14Z)) + Pyrophosphate; catalysed by Phosphatidate cytidylyltransferase 2 (CDS2); EC 2.7.7.41
5. CDP-DG(22:5(4Z,7Z,10Z,13Z,16Z)/20:4(5Z,8Z,11Z,14Z)) + Glycerol 3-phosphate => Cytidine monophosphate + PGP(22:5(4Z,7Z,10Z,13Z,16Z)/20:4(5Z,8Z,11Z,14Z)); catalysed by CDP-diacylglycerol--glycerol-3-phosphate 3-phosphatidyltransferase, mitochondrial (PGS1); EC 2.7.8.5
6. Water + PGP(22:5(4Z,7Z,10Z,13Z,16Z)/20:4(5Z,8Z,11Z,14Z)) => PG(22:5(4Z,7Z,10Z,13Z,16Z)/20:4(5Z,8Z,11Z,14Z)) + Phosphate; catalysed by Phosphatidylglycerophosphatase and protein-tyrosine phosphatase 1 (PTPMT1)
7. CDP-DG(22:5(7Z,10Z,13Z,16Z,19Z)/22:5(4Z,7Z,10Z,13Z,16Z)) + PG(22:5(4Z,7Z,10Z,13Z,16Z)/20:4(5Z,8Z,11Z,14Z)) => Cytidine monophosphate + CL(22:5(4Z,7Z,10Z,13Z,16Z)/20:4(5Z,8Z,11Z,14Z)/22:5(7Z,10Z,13Z,16Z,19Z)/22:5(4Z,7Z,10Z,13Z,16Z)); catalysed by Cardiolipin synthase (CRLS1)

## Linked pathways
Glycolysis via Dihydroxyacetone phosphate

## Proteins
Phosphatidate cytidylyltransferase 2 (CDS2, O95674); Cardiolipin synthase (CRLS1, Q9UJA2); CDP-diacylglycerol--glycerol-3-phosphate 3-phosphatidyltransferase, mitochondrial (PGS1, Q32NB8); Glycerol-3-phosphate acyltransferase 1, mitochondrial (GPAM, Q9HCL2); Glycerol-3-phosphate dehydrogenase [NAD(+)], cytoplasmic (GPD1, P21695); Phosphatidylglycerophosphatase and protein-tyrosine phosphatase 1 (PTPMT1, Q8WUK0); 1-acyl-sn-glycerol-3-phosphate acyltransferase epsilon (AGPAT5, Q9NUQ2)

## Metabolites
Arachidonyl-CoA; CDP-DG(22:5(4Z,7Z,10Z,13Z,16Z)/20:4(5Z,8Z,11Z,14Z)); CDP-DG(22:5(7Z,10Z,13Z,16Z,19Z)/22:5(4Z,7Z,10Z,13Z,16Z)); CL(22:5(4Z,7Z,10Z,13Z,16Z)/20:4(5Z,8Z,11Z,14Z)/22:5(7Z,10Z,13Z,16Z,19Z)/22:5(4Z,7Z,10Z,13Z,16Z)); Coenzyme A; Cytidine monophosphate; Cytidine triphosphate; Dihydroxyacetone phosphate; Glycerol 3-phosphate; Hydrogen Ion; LPA(22:5(4Z,7Z,10Z,13Z,16Z)/0:0); NAD; NADH; Osbondoyl-CoA; PA(22:5(4Z,7Z,10Z,13Z,16Z)/20:4(5Z,8Z,11Z,14Z)); PG(22:5(4Z,7Z,10Z,13Z,16Z)/20:4(5Z,8Z,11Z,14Z)); PGP(22:5(4Z,7Z,10Z,13Z,16Z)/20:4(5Z,8Z,11Z,14Z)); Phosphate; Pyrophosphate; Water

## References
PMID 16678169, PMID 21173190, PMID 22409430, PMID 18238778, PMID 16460752, PMID 24549054, PMID 7772607, PMID 14702039, PMID 17974005